Nitrogen metabolism in Kocuria palustris PEL
Subsystem of AGORA 1.03 Kocuria palustris PEL, a genome-scale metabolic model of Kocuria palustris PEL. It holds 4 reactions and 5 genes.

reaction | equation | compartment | EC | gene rule | PMID
NODOx: nitric oxide dioxygenase | Nicotinamide adenine dinucleotide - reduced + 2 Nitric oxide + 2 O2 -> proton + Nicotinamide adenine dinucleotide + 2 Nitrate | cytosol | 1.14.12.17 | g.25806.CDS.1880 | -
NO3R1: Nitrate reductase (Ubiquinol-8) | 2 proton [cytosol] + Nitrate [cytosol] + Ubiquinol-8 [cytosol] -> Water [cytosol] + 2 proton [extracellular space] + Nitrite [cytosol] + Ubiquinone-8 [cytosol] | several | - | 1236550.3.peg.411 and 1236550.3.peg.412 and 1236550.3.peg.413 and 1236550.3.peg.414 | -
NO3R2: Nitrate reductase (Menaquinol-8) | 2 proton [cytosol] + Menaquinol 8 [cytosol] + Nitrate [cytosol] -> Water [cytosol] + 2 proton [extracellular space] + Menaquinone 8 [cytosol] + Nitrite [cytosol] | several | - | 1236550.3.peg.411 and 1236550.3.peg.412 and 1236550.3.peg.413 and 1236550.3.peg.414 | -
NODOy: nitric oxide dioxygenase | Nicotinamide adenine dinucleotide phosphate - reduced + 2 Nitric oxide + 2 O2 -> proton + Nicotinamide adenine dinucleotide phosphate + 2 Nitrate | cytosol | 1.14.12.17 | g.25806.CDS.1880 | -